ecoli_ac (vandanparmar/PartIIIProject): Inorganic Ion Transport and Metabolism
Organism: an organism or community that the file does not name
112 reactions.
The model file names no subsystems; reactions are grouped by the subsystem or pathway that their identifiers have in BiGG, VMH, KEGG or MetaCyc, so a group may be only a fragment of its pathway.

- H+ [extracellular space] + Silver [cytosol] -> Silver [extracellular space] + H+ [cytosol]. Silver transport out via proton antiport, no gene assigned.
- FADH2 + 2 arbtn-fe3 -> 2 H+ + FAD + 2 Aerobactin minus Fe3 + 2 Fe2+ in the cytosol. Aerobactin reductase, no gene assigned.
- H+ [periplasm] + Aerobactin minus Fe3 [cytosol] -> H+ [cytosol] + Aerobactin minus Fe3 [periplasm]. Aerobactin secretion (to periplasm), no gene assigned.
- H+ [periplasm] + Fe2+ [cytosol] -> H+ [cytosol] + Fe2+ [periplasm]. Iron (Fe+2) transport out via proton antiport (periplasm), no gene assigned.
- ATP C10H12N5O13P3 [cytosol] + H2O [cytosol] + Fe2+ [periplasm] -> ADP C10H12N5O10P2 [cytosol] + H+ [cytosol] + Phosphate [cytosol] + Fe2+ [cytosol]. Iron (II) transport via ABC system (periplasm), no gene assigned.
- H+ [periplasm] + Fe2+ [periplasm] -> H+ [cytosol] + Fe2+ [cytosol]. Iron (II) transport in via proton symport (periplasm), no gene assigned.
- Fe2+ [periplasm] -> Fe2+ [cytosol]. Iron (+2) transport in via permease (no H+), no gene assigned.
- 4 H+ + O2 + 4 Fe2+ -> 2 H2O + 4 Iron (Fe3+) in the periplasm. Ferroxidase (EC 1.16.3.1), no gene assigned.
- ATP C10H12N5O13P3 [cytosol] + H2O [cytosol] + Iron (Fe3+) [periplasm] -> ADP C10H12N5O10P2 [cytosol] + H+ [cytosol] + Phosphate [cytosol] + Iron (Fe3+) [cytosol]. Iron (III) transport via ABC system (periplasm to cytoplasm) (EC 3.6.3.30), no gene assigned.
- 2 arbtn-fe3 + Reduced FMN -> 2 H+ + 2 Aerobactin minus Fe3 + 2 Fe2+ + FMN C17H19N4O9P in the cytosol. Aerobactin reductase, no gene assigned.
- 2 arbtn-fe3 + Reduced riboflavin -> 2 H+ + 2 Aerobactin minus Fe3 + 2 Fe2+ + Riboflavin C17H20N4O6 in the cytosol. Aerobactin reductase, no gene assigned.
- Aerobactin minus Fe3 + Iron (Fe3+) -> arbtn-fe3 in the extracellular space. Aerobactin Fe-loading reaction (spontaneous), no gene assigned.
- H+ [periplasm] + Calcium [cytosol] -> H+ [cytosol] + Calcium [periplasm]. Calcium (Ca+2) transport out via proton antiport (periplasm), no gene assigned.
- Sodium [periplasm] + Calcium [cytosol] <-> Sodium [cytosol] + Calcium [periplasm]. Calcium / sodium antiporter (1:1), no gene assigned.
- H+ [cytosol] + 2 Chloride [periplasm] -> H+ [periplasm] + 2 Chloride [cytosol]. Chloride transport out via proton antiport (2:1) (periplasm), no gene assigned.
- FADH2 + 2 Coprogen -> 2 H+ + FAD + 2 Fe2+ + 2 cpgn-un in the cytosol. Coprogen(Fe(III)) reductase, no gene assigned.
- H+ [periplasm] + cpgn-un [cytosol] -> H+ [cytosol] + cpgn-un [periplasm]. Coprogen unloaded secretion, no gene assigned.
- H+ [periplasm] + cpgn-un [periplasm] -> cpgn-un [extracellular space] + H+ [cytosol]. Coprogen unloaded secretion (extracellular), no gene assigned.
- cpgn-un + Iron (Fe3+) -> Coprogen in the extracellular space. Coprogen Fe-loading reaction (spontaneaous), no gene assigned.
- Reduced FMN + 2 Coprogen -> 2 H+ + 2 Fe2+ + FMN C17H19N4O9P + 2 cpgn-un in the cytosol. Coprogen(Fe(III)) reductase, no gene assigned.
- Reduced riboflavin + 2 Coprogen -> 2 H+ + 2 Fe2+ + Riboflavin C17H20N4O6 + 2 cpgn-un in the cytosol. Coprogen(Fe(III)) reductase, no gene assigned.
- ATP C10H12N5O13P3 [cytosol] + H2O [cytosol] + Cu+ [cytosol] -> ADP C10H12N5O10P2 [cytosol] + H+ [cytosol] + Phosphate [cytosol] + Cu+ [periplasm]. Copper (Cu +1) ABC transporter (periplasm) (EC 3.6.3.54), no gene assigned.
- 4 H+ + O2 + 4 Cu+ -> 2 H2O + 4 Copper in the periplasm. Cuprous Oxidase (Cu+1) (EC 1.16.3), no gene assigned.
- Copper [periplasm] -> Copper [cytosol]. Copper transport in via permease (no H+), no gene assigned.
- ATP C10H12N5O13P3 [cytosol] + H2O [cytosol] + Copper [cytosol] -> ADP C10H12N5O10P2 [cytosol] + H+ [cytosol] + Phosphate [cytosol] + Copper [periplasm]. Copper (Cu+2) ABC transporter (periplasm) (EC 3.6.3, 3.6.3.4), no gene assigned.
- Hydrogen cyanide + Thiosulfate -> H+ + Sulfite + Thiocyanate in the periplasm. Cyanide sulfurtransferase (periplasmic) (EC 2.8.1.1), no gene assigned.
- O2 + Reduced FMN + Isethionic acid -> H2O + H+ + FMN C17H19N4O9P + Sulfite + Glycolaldehyde in the cytosol. FMNH2-dependent monooxygenase (EC 1.14.14.5), no gene assigned.
- O2 + Reduced FMN + Methanesulfonate -> H2O + H+ + FMN C17H19N4O9P + Sulfite + Formaldehyde in the cytosol. FMNH2-dependent monooxygenase (methanesulfonate) (EC 1.14.14.34, 1.14.14.5, 1.14.14.), no gene assigned.
- O2 + Reduced FMN + Ethanesulfonate -> H2O + H+ + Acetaldehyde + FMN C17H19N4O9P + Sulfite in the cytosol. FMNH2-dependent monooxygenase (ethanesulfonate), no gene assigned.
- O2 + Reduced FMN + Butanesulfonate -> H2O + H+ + Butanal C4H8O + FMN C17H19N4O9P + Sulfite in the cytosol. FMNH2-dependent monooxygenase (butanesulfonate) (EC 1.14.14.5), no gene assigned.
- O2 + Reduced FMN + Sulfoacetate -> H2O + H+ + FMN C17H19N4O9P + Sulfite + Glyoxylate in the cytosol. FMNH2-dependent monooxygenase (sulfoacetate), no gene assigned.
- ATP C10H12N5O13P3 [cytosol] + H2O [cytosol] + Fe(III)dicitrate [periplasm] -> ADP C10H12N5O10P2 [cytosol] + H+ [cytosol] + Phosphate [cytosol] + 2 Citrate [cytosol] + Iron (Fe3+) [cytosol]. Iron transport from ferric-dicitrate via ABC system (periplasm), no gene assigned.
- ATP C10H12N5O13P3 [cytosol] + H2O [cytosol] + Ferric 2,3-dihydroxybenzoylserine [periplasm] -> ADP C10H12N5O10P2 [cytosol] + H+ [cytosol] + Phosphate [cytosol] + Ferric 2,3-dihydroxybenzoylserine [cytosol]. Ferric 2,3-dihydroxybenzoylserine transport via ABC system (periplasm), no gene assigned.
- Ferric 2,3-dihydroxybenzoylserine -> 2,3-dihydroxybenzoylserine + Iron (Fe3+) in the cytosol. Release of Fe(III) from ferric 2,3-dihydroxybenzoylserine, no gene assigned.
- ATP C10H12N5O13P3 [cytosol] + H2O [cytosol] + Fe(III)hydroxamate [periplasm] -> ADP C10H12N5O10P2 [cytosol] + H+ [cytosol] + Phosphate [cytosol] + Fe(III)hydroxamate [cytosol]. Ferric-dicitrate transport via ABC system (periplasm), no gene assigned.
- FADH2 + 2 Fe(III)hydroxamate -> 2 H+ + FAD + 2 Fe2+ + 2 fe3hox-un in the cytosol. Fe(III)hydroxamate reductase, no gene assigned.
- H+ [periplasm] + fe3hox-un [cytosol] -> H+ [cytosol] + fe3hox-un [periplasm]. Fe(III)hydroxamate unloaded secretion, no gene assigned.
- H+ [periplasm] + fe3hox-un [periplasm] -> fe3hox-un [extracellular space] + H+ [cytosol]. Fe(III)hydroxamate unloaded secretion (extracellular), no gene assigned.
- Iron (Fe3+) + fe3hox-un -> Fe(III)hydroxamate in the extracellular space. Fe(III) hydroxamate Fe-loading reaction (spontaneaous), no gene assigned.
- Reduced FMN + 2 Fe(III)hydroxamate -> 2 H+ + 2 Fe2+ + FMN C17H19N4O9P + 2 fe3hox-un in the cytosol. Fe(III)hydroxamate reductase, no gene assigned.
- Reduced riboflavin + 2 Fe(III)hydroxamate -> 2 H+ + 2 Fe2+ + Riboflavin C17H20N4O6 + 2 fe3hox-un in the cytosol. Fe(III)hydroxamate reductase, no gene assigned.
- ATP C10H12N5O13P3 [cytosol] + H2O [cytosol] + Ferrichrome [periplasm] -> ADP C10H12N5O10P2 [cytosol] + H+ [cytosol] + Phosphate [cytosol] + Ferrichrome [cytosol]. Ferrichrome transport via ABC system (periplasm) (EC 3.6.3.34), no gene assigned.
- FADH2 + 2 Ferrichrome -> 2 H+ + FAD + 2 Fe2+ + 2 fecrm-un in the cytosol. Ferrichrome reductase, no gene assigned.
- H+ [periplasm] + fecrm-un [cytosol] -> H+ [cytosol] + fecrm-un [periplasm]. Ferrichrome (minus Fe) secretion (to periplasm), no gene assigned.
- H+ [periplasm] + fecrm-un [periplasm] -> fecrm-un [extracellular space] + H+ [cytosol]. Ferrichrome (minus Fe) secretion (to extracellular), no gene assigned.
- Iron (Fe3+) + fecrm-un -> Ferrichrome in the extracellular space. Ferrichrome Fe(III)-loading reaction (spontaneous), no gene assigned.
- Reduced FMN + 2 Ferrichrome -> 2 H+ + 2 Fe2+ + FMN C17H19N4O9P + 2 fecrm-un in the cytosol. Ferrichrome reductase, no gene assigned.
- Reduced riboflavin + 2 Ferrichrome -> 2 H+ + 2 Fe2+ + Riboflavin C17H20N4O6 + 2 fecrm-un in the cytosol. Ferrichrome reductase, no gene assigned.
- ATP C10H12N5O13P3 [cytosol] + H2O [cytosol] + Fe-enterobactin [periplasm] -> ADP C10H12N5O10P2 [cytosol] + H+ [cytosol] + Phosphate [cytosol] + Fe-enterobactin [cytosol]. Fe-enterobactin transport via ABC system (periplasm) (EC 3.6.3.34), no gene assigned.
- 3 H2O + Fe-enterobactin -> 3 H+ + 3 2,3-dihydroxybenzoylserine + Iron (Fe3+) in the cytosol. Enterochelin Esterase (Fe containing), no gene assigned.
- FADH2 + 2 Fe-enterobactin -> 2 H+ + FAD + 2 Fe2+ + 2 Enterochelin in the cytosol. Fe-enterobactin reduction (Fe(III)-unloading), no gene assigned.
- 3 H2O + Enterochelin -> 3 H+ + 3 2,3-dihydroxybenzoylserine in the cytosol. Enterochelin Esterase (EC 3.1.1), no gene assigned.
- Reduced FMN + 2 Fe-enterobactin -> 2 H+ + 2 Fe2+ + FMN C17H19N4O9P + 2 Enterochelin in the cytosol. Fe-enterobactin reduction (Fe(III)-unloading), no gene assigned.
- Reduced riboflavin + 2 Fe-enterobactin -> 2 H+ + 2 Fe2+ + Riboflavin C17H20N4O6 + 2 Enterochelin in the cytosol. Fe-enterobactin reduction (Fe(III)-unloading), no gene assigned.
- H+ [periplasm] + Enterochelin [periplasm] -> Enterochelin [extracellular space] + H+ [cytosol]. Enterochelin transport (secretion periplasm), no gene assigned.
- Enterochelin + Iron (Fe3+) -> Fe-enterobactin in the extracellular space. Enterobactin Fe(III) binding (spontaneous), no gene assigned.
- ATP C10H12N5O13P3 [cytosol] + H2O [cytosol] + Generic ferrioxamine-Fe-III [periplasm] -> ADP C10H12N5O10P2 [cytosol] + H+ [cytosol] + Phosphate [cytosol] + Generic ferrioxamine-Fe-III [cytosol]. Ferroxamine transport via ABC system (periplasm), no gene assigned.
- FADH2 + 2 Generic ferrioxamine-Fe-III -> 2 H+ + FAD + 2 Fe2+ + 2 feoxam-un in the cytosol. Ferroxamine reductase, no gene assigned.
- H+ [periplasm] + feoxam-un [cytosol] -> H+ [cytosol] + feoxam-un [periplasm]. Ferroxamine (minus Fe3) secretion (to periplasm), no gene assigned.
- H+ [periplasm] + feoxam-un [periplasm] -> feoxam-un [extracellular space] + H+ [cytosol]. Ferroxamine (minus Fe3) secretion (to extracellular), no gene assigned.
- Iron (Fe3+) + feoxam-un -> Generic ferrioxamine-Fe-III in the extracellular space. Ferroxamine Fe3-loading reaction (spontaneous), no gene assigned.
- Reduced FMN + 2 Generic ferrioxamine-Fe-III -> 2 H+ + 2 Fe2+ + FMN C17H19N4O9P + 2 feoxam-un in the cytosol. Ferroxamine reductase, no gene assigned.
- Reduced riboflavin + 2 Generic ferrioxamine-Fe-III -> 2 H+ + 2 Fe2+ + Riboflavin C17H20N4O6 + 2 feoxam-un in the cytosol. Ferroxamine reductase, no gene assigned.
- 2 O2 + Hydrogen sulfide -> 2 H+ + Sulfate in the cytosol. Hydrogen sulfide oxidation, no gene assigned.
- ATP C10H12N5O13P3 [cytosol] + H2O [cytosol] + Mercury charged 2 Hg [cytosol] -> ADP C10H12N5O10P2 [cytosol] + H+ [cytosol] + Phosphate [cytosol] + Mercury charged 2 Hg [periplasm]. Mercury (Hg+2) ABC transporter (periplasm), no gene assigned.
- H+ [periplasm] + Mercury charged 2 Hg [cytosol] -> H+ [cytosol] + Mercury charged 2 Hg [periplasm]. Mercury (Hg+2) transport out via proton antiport (periplasm), no gene assigned.
- 2 H+ [cytosol] + Magnesium [periplasm] <-> 2 H+ [periplasm] + Magnesium [cytosol]. Magnesium (Mg+2) transport in/out via proton antiport (periplasm), no gene assigned.
- Magnesium [periplasm] -> Magnesium [cytosol]. Magnesium (+2) transport in via diffusion, no gene assigned.
- ATP C10H12N5O13P3 [cytosol] + H2O [cytosol] + Magnesium [periplasm] -> ADP C10H12N5O10P2 [cytosol] + H+ [cytosol] + Phosphate [cytosol] + Magnesium [cytosol]. Magnesium (Mg+2) ABC transporter (ubtake, periplasm) (EC 3.6.3.2), no gene assigned.
- ATP C10H12N5O13P3 [cytosol] + H2O [cytosol] + Molybdate [periplasm] -> ADP C10H12N5O10P2 [cytosol] + H+ [cytosol] + Phosphate [cytosol] + Molybdate [cytosol]. Molybdate transport via ABC system (periplasm) (EC 3.6.3.29), no gene assigned.
- Nitrous oxide [periplasm] <-> Nitrous oxide [cytosol]. Nitrious oxide transport (diffusion), no gene assigned.
- 3 H+ [periplasm] + 2 Sodium [cytosol] -> 3 H+ [cytosol] + 2 Sodium [periplasm]. Sodium proton antiporter (H:NA is 1.5) (periplasm), no gene assigned.
- 2 H+ [periplasm] + Sodium [cytosol] -> 2 H+ [cytosol] + Sodium [periplasm]. Sodium proton antiporter (H:NA is 2) (periplasm), no gene assigned.
- H+ [periplasm] + Sodium [cytosol] -> H+ [cytosol] + Sodium [periplasm]. Sodium transport out via proton antiport (cytoplasm to periplasm), no gene assigned.
- Ammonium [periplasm] <-> Ammonium [cytosol]. Ammonia reversible transport (periplasm), no gene assigned.
- Nitric oxide [periplasm] <-> Nitric oxide [cytosol]. NO transport (diffusion), no gene assigned.
- O2 [periplasm] <-> O2 [cytosol]. O2 transport via diffusion (periplasm), no gene assigned.
- H+ [periplasm] + Phosphate [periplasm] <-> H+ [cytosol] + Phosphate [cytosol]. Phosphate reversible transport via symport (periplasm), no gene assigned.
- ATP C10H12N5O13P3 [cytosol] + H2O [cytosol] + Phosphate [periplasm] -> ADP C10H12N5O10P2 [cytosol] + H+ [cytosol] + 2 Phosphate [cytosol]. Phosphate transport via ABC system (uptake, periplasm) (EC 3.6.3.27), no gene assigned.
- 2 H+ [periplasm] + Selenate [periplasm] -> 2 H+ [cytosol] + Selenate [cytosol]. Selenate transport via proton symport (periplasm), no gene assigned.
- Menaquinol 8 + Selenate -> H2O + Menaquinone 8 + Selenite in the cytosol. Selenate reductase, no gene assigned.
- 2 H+ + 4 Reduced glutathione + Selenite -> 3 H2O + Oxidized glutathione + Selenodiglutathione in the cytosol. Selenate glutathione reductase, no gene assigned.
- H+ + NADPH + Selenodiglutathione -> NADP+ + Reduced glutathione + Glutathiolselenolate in the cytosol. Selenate glutathione reductase II, no gene assigned.
- NADPH + Glutathiolselenolate -> NADP+ + Reduced glutathione + Selenide in the cytosol. Selenate glutathione reductase III, no gene assigned.
- Arsenate + 2 Reduced glutathione -> H2O + Arsenite + Oxidized glutathione in the cytosol. Arsenate reductase (EC 1.20.4.1), no gene assigned.
- H+ [periplasm] + Selenite [periplasm] -> H+ [cytosol] + Selenite [cytosol]. Selenite transport via proton symport (periplasm), no gene assigned.
- Sulfur dioxide [periplasm] <-> Sulfur dioxide [cytosol]. SO2 transport via diffusion (periplasm), no gene assigned.
- H+ [periplasm] + Sulfate [periplasm] -> H+ [cytosol] + Sulfate [cytosol]. Sulfate transport in via proton symport (periplasm to cytoplasm), no gene assigned.
- ATP C10H12N5O13P3 [cytosol] + H2O [cytosol] + Sulfate [periplasm] -> ADP C10H12N5O10P2 [cytosol] + H+ [cytosol] + Phosphate [cytosol] + Sulfate [cytosol]. Sulfate transport via ABC system (periplasm) (EC 3.6.3.25), no gene assigned.
- ATP C10H12N5O13P3 [cytosol] + H2O [cytosol] + Thiosulfate [periplasm] -> ADP C10H12N5O10P2 [cytosol] + H+ [cytosol] + Phosphate [cytosol] + Thiosulfate [cytosol]. Thiosulfate transport via ABC system (periplasm) (EC 3.6.3.25), no gene assigned.
- ATP C10H12N5O13P3 [cytosol] + H2O [cytosol] + Tungstate [periplasm] -> ADP C10H12N5O10P2 [cytosol] + H+ [cytosol] + Phosphate [cytosol] + Tungstate [cytosol]. Tungstate transport via ABC system (periplasm) (EC 3.6.3.55), no gene assigned.
- ATP C10H12N5O13P3 [cytosol] + H2O [cytosol] + Cadmium [cytosol] -> ADP C10H12N5O10P2 [cytosol] + H+ [cytosol] + Phosphate [cytosol] + Cadmium [periplasm]. Cadmium (Cd+2) ABC transporter (periplasm) (EC 3.6.3.3, 3.6.3.46), no gene assigned.
- Cadmium [periplasm] -> Cadmium [cytosol]. Cadmium (+2) transport in via permease (no H+), no gene assigned.
- H+ [periplasm] + Cadmium [cytosol] -> H+ [cytosol] + Cadmium [periplasm]. Cadmium (Cd+2) transport out via proton antiport (periplasm), no gene assigned.
- ATP C10H12N5O13P3 [cytosol] + H2O [cytosol] + Co2+ [cytosol] -> ADP C10H12N5O10P2 [cytosol] + H+ [cytosol] + Phosphate [cytosol] + Co2+ [periplasm]. Cobalt (Co+2) ABC transporter (periplasm), no gene assigned.
- Co2+ [periplasm] -> Co2+ [cytosol]. Cobalt transport in via permease (no H+), no gene assigned.
- H+ [periplasm] + Co2+ [cytosol] -> H+ [cytosol] + Co2+ [periplasm]. Cobalt (Co+2) transport out via proton antiport (periplasm), no gene assigned.
- ATP C10H12N5O13P3 [cytosol] + H2O [cytosol] + Potassium [periplasm] -> ADP C10H12N5O10P2 [cytosol] + H+ [cytosol] + Phosphate [cytosol] + Potassium [cytosol]. Potassium ABC transporter (periplasm) (EC 3.6.3.10, 3.6.3.12), no gene assigned.
- H+ [periplasm] + Potassium [cytosol] -> H+ [cytosol] + Potassium [periplasm]. Potassium transport out via proton antiport (periplasm), no gene assigned.
- H+ [periplasm] + Potassium [periplasm] -> H+ [cytosol] + Potassium [cytosol]. Potassium transport in via proton symport (periplasm), no gene assigned.
- H+ [periplasm] + Manganese [cytosol] -> H+ [cytosol] + Manganese [periplasm]. Manganese (Mn+2) transport out via proton antiport (periplasm), no gene assigned.
- Manganese [periplasm] -> Manganese [cytosol]. Manganese transport in via permease (no H+), no gene assigned.
- ATP C10H12N5O13P3 [cytosol] + H2O [cytosol] + Nickel [cytosol] -> ADP C10H12N5O10P2 [cytosol] + H+ [cytosol] + Phosphate [cytosol] + Nickel [periplasm]. Nickle (Ni+2) ABC transporter (periplasm) (EC 3.6.3.24), no gene assigned.
- Nickel [periplasm] -> Nickel [cytosol]. Nickel (+2) transport in via permease (no H+), no gene assigned.
- H+ [periplasm] + Nickel [cytosol] -> H+ [cytosol] + Nickel [periplasm]. Nickle (Ni+2) transport out via proton antiport (periplasm), no gene assigned.
- ATP C10H12N5O13P3 [cytosol] + H2O [cytosol] + Nickel [periplasm] -> ADP C10H12N5O10P2 [cytosol] + H+ [cytosol] + Phosphate [cytosol] + Nickel [cytosol]. Nickel transport via ABC system (uptake, periplasm) (EC 3.6.3.24), no gene assigned.
- H+ [periplasm] + Nitrite [periplasm] <-> H+ [cytosol] + Nitrite [cytosol]. Nitrite transport in via proton symport, reversible (periplasm), no gene assigned.
- Nitrite [cytosol] + Nitrate [periplasm] -> Nitrite [periplasm] + Nitrate [cytosol]. Nitrate transport in via nitrite antiport (periplasm), no gene assigned.
- ATP C10H12N5O13P3 [cytosol] + H2O [cytosol] + Zinc [cytosol] -> ADP C10H12N5O10P2 [cytosol] + H+ [cytosol] + Phosphate [cytosol] + Zinc [periplasm]. Zinc (Zn+2) ABC transporter, efflux (periplasm) (EC 3.6.3.5), no gene assigned.
- Zinc [periplasm] -> Zinc [cytosol]. Zinc transport in via permease (no H+), no gene assigned.
- H+ [periplasm] + Zinc [cytosol] -> H+ [cytosol] + Zinc [periplasm]. Zinc (Zn+2) transport out via proton antiport (periplasm), no gene assigned.
- ATP C10H12N5O13P3 [cytosol] + H2O [cytosol] + Zinc [periplasm] -> ADP C10H12N5O10P2 [cytosol] + H+ [cytosol] + Phosphate [cytosol] + Zinc [cytosol]. Zinc (Zn+2) transport via ABC system (periplasm) (EC 3.6.3.5), no gene assigned.